Path2Models BMID000000140907: Retinol metabolism
Organism: Pedobacter heparinus (strain ATCC 13125 / DSM 2366 / NCIB 9290)
1 reaction and 3 genes.
The model assigns no subsystems; reactions are grouped by the KEGG pathway of their KEGG reaction, so a group may be only a fragment of its pathway. Arrows are two-way because the pipeline did not curate directions.

1. retinyl-palmitate palmitohydrolase, EC 3.1.1.-, 3.1.1.1, 3.1.1.13, 3.1.1.21, 3.1.1.3, 3.1.1.64
   H2O + all-trans-retinyl palmitate ⇌ H(+) + palmitate + all-trans-retinol  (intracellular)
   Genes: MetaCyc_GHL9_89_MONOMER or MetaCyc_GHL9_1704_MONOMER or MetaCyc_GHL9_3689_MONOMER

Genes: MetaCyc_GHL9_89_MONOMER, MetaCyc_GHL9_1704_MONOMER, MetaCyc_GHL9_3689_MONOMER